One subsystem of SRR9275368.asm1 (Gibbons-Lab/2021_microbiome_course_data), a genome-scale metabolic model of an organism or community that the file does not name: 8 reactions and 4 genes.
The model file names no subsystems; reactions are grouped by the subsystem or pathway that their identifiers have in BiGG, VMH, KEGG or MetaCyc, so a group may be only a fragment of its pathway.

1. Alkaline phosphatase
   Dihydroxyacetone phosphate + H2O => Dihydroxyacetone + Phosphate  (cytosol)
   Genes: k141_232_39

2. Transport by Glut-5 Transporter into Extracellular Space
   D-Glucarate [extracellular space] <=> D-Glucarate [cytosol]

3. Glycerate kinase
   ATP + (R)-Glycerate => 3-Phospho-D-glycerate + ADP + H+  (cytosol)
   Genes: k141_260_38

4. Glycerophosphodiester phosphodiesterase (Glycerophosphocholine)
   Sn-Glycero-3-phosphocholine + H2O => Choline + Glycerol 3-phosphate + H+  (extracellular space)
   Genes: k141_1_160

5. Glycerophosphodiester phosphodiesterase (Glycerophosphoethanolamine)
   Glycerophosphoglycerol + H2O => Glycerol 3-phosphate + Glycerol + H+  (extracellular space)
   Genes: k141_1_160

6. Glycerophosphodiester phosphodiesterase (Glycerophosphoserine)
   Glycerophosphoserine + H2O => Glycerol 3-phosphate + H+ + L-Serine  (extracellular space)
   Genes: k141_1_160

7. Glycerophosphodiester phosphodiesterase (Glycerophosphoglycerol)
   Glycerophosphoglycerol [extracellular space] + H2O [cytosol] => Glycerol 3-phosphate [cytosol] + Glycerol [cytosol] + H+ [cytosol]
   Genes: k141_1_160

8. NAD diphosphatase, peroxisomal
   H2O + NAD+ <=> AMP + NMN + 2 H+  (cytosol)
   Genes: k141_300_228

Genes: k141_232_39, k141_260_38, k141_1_160, k141_300_228

Subsystem: Lipid Metabolism